One subsystem of Streptomyces_YR139_pacbio.gbk_genome_proteins_newids (pranjan77/syncom_tests), a genome-scale metabolic model of an organism or community that the file does not name: 4 reactions and 3 genes.
The model file names no subsystems; reactions are grouped by the subsystem or pathway that their identifiers have in BiGG, VMH, KEGG or MetaCyc, so a group may be only a fragment of its pathway.

reaction | equation | compartment | EC | gene rule | PMID
Acyl-CoA dehydrogenase (hexanoyl-CoA) | H+ + Trans-Hex-2-enoyl-CoA + NADH <=> Hexanoyl-CoA (n-C6:0CoA) + NAD+ | cytosol | 1.3.1.44 | Streptomyces_YR139_pacbio_PROKKA_00891 or Streptomyces_YR139_pacbio_PROKKA_01243 | -
Acyl-CoA dehydrogenase (tetradecanoyl-CoA) | NAD+ + Tetradecanoyl-CoA (n-C14:0CoA) <=> H+ + NADH + Trans-Tetradec-2-enoyl-CoA | cytosol | 1.3.99.3 | Streptomyces_YR139_pacbio_PROKKA_00891 or Streptomyces_YR139_pacbio_PROKKA_01243 | -
3 hydroxyacyl CoA dehydratase  3 hydroxybutanoyl CoA | (S)-3-Hydroxybutanoyl-CoA <=> (R)-3-Hydroxybutyryl-CoA | cytosol | - | - | -
HBCH | (S)-3-Hydroxybutanoyl-CoA + 4 H+ => Crotonyl-CoA + H2O | cytosol | - | Streptomyces_YR139_pacbio_PROKKA_03344 | -

Subsystem: Fatty Acid Degradation